akk_GCF_018847155.1 (Zhangjyfree/fast-mic-manuscript): lipid IVA biosynthesis (H. pylori)
Organism: an organism or community that the file does not name
3 reactions and 3 genes.

1. UDP-2,3-bis(3-hydroxytetradecanoyl)glucosamine:2,3-bis-(3-hydroxytetradecanoyl)-alpha-D-glucosaminyl-1-phosphate 2,3-bis(3-hydroxytetradecanoyl)-glucosaminyltransferase, EC 2.4.1.182
   UDP-2,3-bis(3-hydroxytetradecanoyl)glucosamine + Lipid X ⇌ UDP + Lipid A disaccharide  (cytosol)
   Genes: NZ_CP072024_1_2233

2. (R)-3-Hydroxytetradecanoly-[acyl-carrier-protein]:UDP-N-acetyl-glucosamine 3-O-(3-hydroxytetradecanoyl)transferase, EC 2.3.1.129
   UDP-N-acetylglucosamine + HMA → UDP-3-O-(beta-hydroxymyristoyl)-N-acetylglucosamine + ACP  (cytosol)
   Genes: NZ_CP072024_1_236

3. UDP-3-O-[(3R)-3-hydroxymyristoyl]-N-acetylglucosamine amidohydrolase, EC 3.5.1.108
   H2O + UDP-3-O-(beta-hydroxymyristoyl)-N-acetylglucosamine ⇌ Acetate + UDP-3-O-(beta-hydroxymyristoyl)-D-glucosamine  (cytosol)
   Genes: NZ_CP072024_1_2092